A KEGG organism pathway
Organism: Burkholderia mallei 2000031063 (Prokaryotes > Bacteria > Betaproteobacteria > Burkholderia)
Projected from a reference pathway through KEGG orthologs, so not all of it need apply to this organism.

## Reaction sequence 1
Step 1: D-Ribulose 5-phosphate <=> D-Arabinose 5-phosphate. D-Arabinose 5-phosphate <=> D-Ribulose 5-phosphate (R01530, EC 5.3.1.13). Catalysed by arabinose-5-phosphate isomerase: DM57_1760.
Step 2: D-Arabinose 5-phosphate => 3-Deoxy-D-manno-octulosonate 8-phosphate. 3-Deoxy-D-manno-octulosonate 8-phosphate + Orthophosphate <=> Phosphoenolpyruvate + D-Arabinose 5-phosphate + H2O (R03254, EC 2.5.1.55). Catalysed by 2-dehydro-3-deoxyphosphooctonate aldolase (KDO 8-P synthase): DM57_501.
Step 3: 3-Deoxy-D-manno-octulosonate 8-phosphate => 3-Deoxy-D-manno-octulosonate. 3-Deoxy-D-manno-octulosonate 8-phosphate + H2O <=> 3-Deoxy-D-manno-octulosonate + Orthophosphate (R03350, EC 3.1.3.45). Catalysed by 3-deoxy-D-manno-octulosonate 8-phosphate phosphatase (KDO 8-P phosphatase): DM57_1761.
Step 4: 3-Deoxy-D-manno-octulosonate => CMP-3-deoxy-D-manno-octulosonate. CTP + 3-Deoxy-D-manno-octulosonate <=> Diphosphate + CMP-3-deoxy-D-manno-octulosonate (R03351, EC 2.7.7.38). Catalysed by 3-deoxy-manno-octulosonate cytidylyltransferase (CMP-KDO synthetase): DM57_1051.

## Reaction sequence 2
Step 1: D-Glucose 1-phosphate => dTDP-glucose. dTTP + D-Glucose 1-phosphate <=> Diphosphate + dTDP-glucose (R02328, EC 2.7.7.24). Catalysed by glucose-1-phosphate thymidylyltransferase: DM57_789.
Step 2: dTDP-glucose => dTDP-4-oxo-6-deoxy-D-glucose. dTDP-glucose <=> dTDP-4-oxo-6-deoxy-D-glucose + H2O (R06513, EC 4.2.1.46). Catalysed by dTDP-glucose 4,6-dehydratase: DM57_790.
Step 3: dTDP-4-oxo-6-deoxy-D-glucose <=> dTDP-4-dehydro-beta-L-rhamnose (R06514, EC 5.1.3.13). Catalysed by dTDP-4-dehydrorhamnose 3,5-epimerase: DM57_788.
Step 4: dTDP-4-dehydro-beta-L-rhamnose => dTDP-L-rhamnose. dTDP-L-rhamnose + NADP+ <=> dTDP-4-dehydro-beta-L-rhamnose + NADPH + H+ (R02777, EC 1.1.1.133). Catalysed by dTDP-4-dehydrorhamnose reductase: DM57_787.

## Reaction sequence 3
Step 1: Sedoheptulose 7-phosphate <=> D-glycero-alpha-D-manno-Heptose 7-phosphate (R09769, EC 5.3.1.28). Catalysed by D-sedoheptulose 7-phosphate isomerase: DM57_1070, DM57_1560.
Step 2: D-glycero-alpha-D-manno-Heptose 7-phosphate => D-glycero-alpha-D-manno-Heptose 1,7-bisphosphate. D-glycero-alpha-D-manno-Heptose 7-phosphate + ATP <=> D-glycero-alpha-D-manno-Heptose 1,7-bisphosphate + ADP (R09770, EC 2.7.1.168). Catalysed by D-glycero-alpha-D-manno-heptose-7-phosphate kinase: DM57_1071.
Step 3: D-glycero-alpha-D-manno-Heptose 1,7-bisphosphate => D-glycero-alpha-D-manno-Heptose 1-phosphate. D-glycero-alpha-D-manno-Heptose 1,7-bisphosphate + H2O <=> D-glycero-alpha-D-manno-Heptose 1-phosphate + Orthophosphate (R09771, EC 3.1.3.83). Catalysed by D-glycero-D-manno-heptose 1,7-bisphosphate phosphatase: DM57_06130, DM57_1068, DM57_2251.
Step 4: D-glycero-alpha-D-manno-Heptose 1-phosphate => GDP-D-glycero-alpha-D-manno-heptose. D-glycero-alpha-D-manno-Heptose 1-phosphate + GTP <=> GDP-D-glycero-alpha-D-manno-heptose + Diphosphate (R09772, EC 2.7.7.71). Catalysed by D-glycero-alpha-D-manno-heptose 1-phosphate guanylyltransferase: DM57_1069.

## Reaction sequence 4
Step 1: GDP-mannose => GDP-4-dehydro-6-deoxy-D-mannose. GDP-mannose <=> GDP-4-dehydro-6-deoxy-D-mannose + H2O (R00888, EC 4.2.1.47). Catalysed by GDPmannose 4,6-dehydratase: DM57_07435.
Step 2: GDP-4-dehydro-6-deoxy-D-mannose => GDP-6-deoxy-D-mannose. GDP-6-deoxy-D-mannose + NAD+ <=> GDP-4-dehydro-6-deoxy-D-mannose + NADH + H+ (R03397, EC 1.1.1.281). Catalysed by GDP-4-dehydro-6-deoxy-D-mannose reductase: DM57_1072. Alternatively: GDP-6-deoxy-D-mannose + NADP+ <=> GDP-4-dehydro-6-deoxy-D-mannose + NADPH + H+ (R03399, EC 1.1.1.281). Catalysed by GDP-4-dehydro-6-deoxy-D-mannose reductase: DM57_1072.

## Reaction sequence 5
Step 1: GDP-mannose => GDP-4-dehydro-6-deoxy-D-mannose. Reaction R00888 (DM57_07435), as in step 1 of reaction sequence 4.
Step 2: GDP-4-dehydro-6-deoxy-D-mannose => GDP-6-deoxy-D-talose. GDP-6-deoxy-D-talose + NAD+ <=> GDP-4-dehydro-6-deoxy-D-mannose + NADH + H+ (R03396, EC 1.1.1.135). Catalysed by GDP-6-deoxy-D-talose 4-dehydrogenase: DM57_07430. Alternatively: GDP-6-deoxy-D-talose + NADP+ <=> GDP-4-dehydro-6-deoxy-D-mannose + NADPH + H+ (R03398, EC 1.1.1.135). Catalysed by GDP-6-deoxy-D-talose 4-dehydrogenase: DM57_07430.

## Reaction sequence 6 (genes listed for only part of it)
Step 1: Sedoheptulose 7-phosphate <=> D-glycero-beta-D-manno-Heptose 7-phosphate (R05645, EC 5.3.1.28). Catalysed by D-sedoheptulose 7-phosphate isomerase: DM57_1070, DM57_1560.
Step 2: D-glycero-beta-D-manno-Heptose 7-phosphate => D-glycero-beta-D-manno-Heptose 1,7-bisphosphate. Reaction R05646. No gene is listed for this step.
Step 3: D-glycero-beta-D-manno-Heptose 1,7-bisphosphate => D-glycero-beta-D-manno-Heptose 1-phosphate. D-glycero-beta-D-manno-Heptose 1,7-bisphosphate + H2O <=> D-glycero-beta-D-manno-Heptose 1-phosphate + Orthophosphate (R05647, EC 3.1.3.82). Catalysed by D-glycero-D-manno-heptose 1,7-bisphosphate phosphatase: DM57_06130, DM57_1068, DM57_2251.
Step 4: D-glycero-beta-D-manno-Heptose 1-phosphate => ADP-D-glycero-beta-D-manno-heptose. ATP + D-glycero-beta-D-manno-Heptose 1-phosphate <=> Diphosphate + ADP-D-glycero-beta-D-manno-heptose (R05644, EC 2.7.7.70). Catalysed by D-glycero-beta-D-manno-heptose 1-phosphate adenylyltransferase: DM57_2088.
Step 5: ADP-D-glycero-beta-D-manno-heptose <=> ADP-L-glycero-beta-D-manno-heptose (R05176, EC 5.1.3.20). Catalysed by ADP-L-glycero-D-manno-heptose 6-epimerase: DM57_2448.

## Reaction sequence 7 (genes listed for only part of it)
Step 1: UDP-glucose => UDP-glucuronate. UDP-glucose + H2O + 2 NAD+ <=> UDP-glucuronate + 2 NADH + 2 H+ (R00286, EC 1.1.1.22). Catalysed by UDPglucose 6-dehydrogenase: DM57_2450.
Step 2: UDP-glucuronate => UDP-L-Ara4O. Reaction R07658. No gene is listed for this step.
Step 3: UDP-L-Ara4O => UDP-L-Ara4N. Reaction R07659. No gene is listed for this step.
Step 4: UDP-L-Ara4N => UDP-L-Ara4FN. Reaction R07660. No gene is listed for this step.
Step 5: UDP-L-Ara4FN => Undecaprenyl phosphate alpha-L-Ara4FN. UDP-L-Ara4FN + di-trans,poly-cis-Undecaprenyl phosphate <=> Undecaprenyl phosphate alpha-L-Ara4FN + UDP (R07661, EC 2.4.2.53). Catalysed by undecaprenyl-phosphate 4-deoxy-4-formamido-L-arabinose transferase: DM57_3023.
Step 6: Undecaprenyl phosphate alpha-L-Ara4FN => Undecaprenyl phosphate alpha-L-Ara4N. Undecaprenyl phosphate alpha-L-Ara4FN + H2O <=> Undecaprenyl phosphate alpha-L-Ara4N + Formate (R07662, EC 3.5.1.-). Catalysed by undecaprenyl phosphate-alpha-L-ara4FN deformylase: DM57_3020.

## Further reactions
CDP-4-dehydro-6-deoxy-D-glucose => CDP-4-dehydro-3,6-dideoxy-D-glucose. CDP-4-dehydro-3,6-dideoxy-D-glucose + NAD+ + H2O <=> CDP-4-dehydro-6-deoxy-D-glucose + NADH + H+ (R03391, EC 1.17.1.1). Catalysed by CDP-4-dehydro-6-deoxyglucose reductase, E3: DM57_763.
CDP-4-dehydro-6-deoxy-D-glucose => CDP-4-dehydro-3,6-dideoxy-D-glucose. CDP-4-dehydro-3,6-dideoxy-D-glucose + NADP+ + H2O <=> CDP-4-dehydro-6-deoxy-D-glucose + NADPH + H+ (R03392, EC 1.17.1.1). Catalysed by CDP-4-dehydro-6-deoxyglucose reductase, E3: DM57_763.
dTDP-4-oxo-6-deoxy-D-glucose => dTDP-4-amino-4,6-dideoxy-D-glucose. dTDP-4-amino-4,6-dideoxy-D-glucose + 2-Oxoglutarate <=> dTDP-4-oxo-6-deoxy-D-glucose + L-Glutamate (R02773, EC 2.6.1.33). Catalysed by dTDP-4-amino-4,6-dideoxy-D-glucose transaminase: DM57_1630.
D-Mannose 1-phosphate <=> GDP-mannose. GTP + D-Mannose 1-phosphate <=> Diphosphate + GDP-mannose (R00885, EC 2.7.7.13). Catalysed by mannose-1-phosphate guanylyltransferase / mannose-6-phosphate isomerase: DM57_1087, DM57_2188.
D-Glucose 1-phosphate <=> UDP-glucose. UTP + D-Glucose 1-phosphate <=> Diphosphate + UDP-glucose (R00289, EC 2.7.7.9). Catalysed by UTP--glucose-1-phosphate uridylyltransferase: DM57_07470, DM57_2982.
N-Acetyl-alpha-D-glucosamine 1-phosphate => UDP-N-acetyl-alpha-D-glucosamine. UTP + N-Acetyl-alpha-D-glucosamine 1-phosphate <=> Diphosphate + UDP-N-acetyl-alpha-D-glucosamine (R00416, EC 2.7.7.23). Catalysed by bifunctional UDP-N-acetylglucosamine pyrophosphorylase / glucosamine-1-phosphate N-acetyltransferase: DM57_2144.

Name of this pathway: O-Antigen nucleotide sugar biosynthesis - Burkholderia mallei 2000031063
KEGG pathway bmai00541
Class: Metabolism > Glycan biosynthesis and metabolism

## Modules complete in this genome
CMP-KDO biosynthesis, ribulose-5P => CMP-KDO (M00063)
dTDP-L-Rha biosynthesis, Glc-1P => dTDP-L-Rha (M00793)
GDP-DDmanHep biosynthesis, sedoheptulose-7P => GDP-DDmanHep (M01028)
GDP-D-Rha biosynthesis, GDP-Man => GDP-D-Rha (M01018)
GDP-6-deoxy-Tal biosynthesis, GDP-Man => GDP-6-deoxy-Tal (M01019)
